One subsystem of bin9.mdl (vicru93/Community-scale-metabolic-modelling-in-AD), a genome-scale metabolic model of an organism or community that the file does not name: 14 reactions and 22 genes.
The model file names no subsystems; reactions are grouped by the subsystem or pathway that their identifiers have in BiGG, VMH, KEGG or MetaCyc, so a group may be only a fragment of its pathway.

1. (R)-2,3-Dihydroxy-3-methylpentanoate:NADP+ oxidoreductase (isomerizing), EC 1.1.1.86
   NADP + 2,3-Dihydroxy-3-methylvalerate <=> NADPH + H+ + (R)-3-Hydroxy-3-methyl-2-oxopentanoate  (cytosol)
   Genes: bin9_SPAdes_re-assembly_contigs.fa_assembly.RAST.CDS.73 or (bin9_SPAdes_re-assembly_contigs.fa_assembly.RAST.CDS.73_mRNA and bin9_SPAdes_re-assembly_contigs.fa_assembly.RAST.CDS.73)

2. (S)-2-Aceto-2-hydroxybutanoate:NADP+ oxidoreductase (isomerizing), EC 1.1.1.86, 5.4.99.3
   2-Aceto-2-hydroxybutanoate <=> (R)-3-Hydroxy-3-methyl-2-oxopentanoate  (cytosol)
   Genes: bin9_SPAdes_re-assembly_contigs.fa_assembly.RAST.CDS.73 or (bin9_SPAdes_re-assembly_contigs.fa_assembly.RAST.CDS.73_mRNA and bin9_SPAdes_re-assembly_contigs.fa_assembly.RAST.CDS.73)

3. 3-Isopropylmalate hydro-lyase, EC 4.2.1.33
   3-Isopropylmalate <=> H2O + 2-Isopropylmaleate  (cytosol)
   Genes: bin9_SPAdes_re-assembly_contigs.fa_assembly.RAST.CDS.422 and bin9_SPAdes_re-assembly_contigs.fa_assembly.RAST.CDS.1904_mRNA and bin9_SPAdes_re-assembly_contigs.fa_assembly.RAST.CDS.1905_mRNA and bin9_SPAdes_re-assembly_contigs.fa_assembly.RAST.CDS.1904 and bin9_SPAdes_re-assembly_contigs.fa_assembly.RAST.CDS.1905 and bin9_SPAdes_re-assembly_contigs.fa_assembly.RAST.CDS.422_mRNA

4. 2-Isopropylmalate hydro-lyase, EC 4.2.1.33
   2-Isopropylmalate <=> H2O + 2-Isopropylmaleate  (cytosol)
   Genes: (bin9_SPAdes_re-assembly_contigs.fa_assembly.RAST.CDS.1905_mRNA and bin9_SPAdes_re-assembly_contigs.fa_assembly.RAST.CDS.1905) or (bin9_SPAdes_re-assembly_contigs.fa_assembly.RAST.CDS.422 and bin9_SPAdes_re-assembly_contigs.fa_assembly.RAST.CDS.422_mRNA and bin9_SPAdes_re-assembly_contigs.fa_assembly.RAST.CDS.1904_mRNA and bin9_SPAdes_re-assembly_contigs.fa_assembly.RAST.CDS.1904)

5. 3-Isopropylmalate:NAD+ oxidoreductase, EC 1.1.1.85
   NAD + 3-Isopropylmalate <=> NADH + H+ + 2-isopropyl-3-oxosuccinate  (cytosol)
   Genes: bin9_SPAdes_re-assembly_contigs.fa_assembly.RAST.CDS.1906_mRNA and bin9_SPAdes_re-assembly_contigs.fa_assembly.RAST.CDS.1906

6. 2-Oxo-4-methyl-3-carboxypentanoate decarboxylation
   H+ + 2-isopropyl-3-oxosuccinate => CO2 + 4MOP  (cytosol)

7. (R)-2,3-Dihydroxy-3-methylpentanoate hydro-lyase, EC 4.2.1.9
   2,3-Dihydroxy-3-methylvalerate => H2O + 3MOP  (cytosol)
   Genes: bin9_SPAdes_re-assembly_contigs.fa_assembly.RAST.CDS.81 and bin9_SPAdes_re-assembly_contigs.fa_assembly.RAST.CDS.81_mRNA

8. (2R,3S)-3-methylmalate:NAD+ oxidoreductase, EC 1.1.1.85
   NADH + CO2 + 2-Oxobutyrate <=> NAD + D-erythro-3-Methylmalate  (cytosol)
   Genes: bin9_SPAdes_re-assembly_contigs.fa_assembly.RAST.CDS.1906_mRNA and bin9_SPAdes_re-assembly_contigs.fa_assembly.RAST.CDS.1906

9. (R)-2,3-Dihydroxy-3-methylbutanoate:NADP+ oxidoreductase (isomerizing), EC 1.1.1.86
   NADP + 2,3-Dihydroxy-isovalerate <=> NADPH + H+ + 2-Oxo-3-hydroxyisovalerate  (cytosol)
   Genes: bin9_SPAdes_re-assembly_contigs.fa_assembly.RAST.CDS.73 or (bin9_SPAdes_re-assembly_contigs.fa_assembly.RAST.CDS.73_mRNA and bin9_SPAdes_re-assembly_contigs.fa_assembly.RAST.CDS.73)

10. rxn05109, EC 2.3.1.182
   H2O + Pyruvate + Acetyl-CoA => CoA + H+ + D-Citramalate  (cytosol)
   Genes: bin9_SPAdes_re-assembly_contigs.fa_assembly.RAST.CDS.313 and bin9_SPAdes_re-assembly_contigs.fa_assembly.RAST.CDS.313_mRNA

11. pyruvate:2-oxobutanoate acetaldehydetransferase (decarboxylating), EC 2.2.1.6
   Pyruvate + H+ + 2-Oxobutyrate => CO2 + 2-Aceto-2-hydroxybutanoate  (cytosol)
   Genes: bin9_SPAdes_re-assembly_contigs.fa_assembly.RAST.CDS.75_mRNA and bin9_SPAdes_re-assembly_contigs.fa_assembly.RAST.CDS.75 and bin9_SPAdes_re-assembly_contigs.fa_assembly.RAST.CDS.1557_mRNA and bin9_SPAdes_re-assembly_contigs.fa_assembly.RAST.CDS.1557 and bin9_SPAdes_re-assembly_contigs.fa_assembly.RAST.CDS.74 and bin9_SPAdes_re-assembly_contigs.fa_assembly.RAST.CDS.74_mRNA

12. pyruvate:pyruvate acetaldehydetransferase (decarboxylating), EC 2.2.1.6, 4.1.3.18
   2 Pyruvate + H+ => CO2 + (2S)-2-hydroxy-2-methyl-3-oxobutanoate  (cytosol)
   Genes: bin9_SPAdes_re-assembly_contigs.fa_assembly.RAST.CDS.75_mRNA and bin9_SPAdes_re-assembly_contigs.fa_assembly.RAST.CDS.75 and bin9_SPAdes_re-assembly_contigs.fa_assembly.RAST.CDS.1557_mRNA and bin9_SPAdes_re-assembly_contigs.fa_assembly.RAST.CDS.1557 and bin9_SPAdes_re-assembly_contigs.fa_assembly.RAST.CDS.74 and bin9_SPAdes_re-assembly_contigs.fa_assembly.RAST.CDS.74_mRNA

13. (R)-2,3-Dihydroxy-3-methylbutanoate hydro-lyase, EC 4.2.1.9
   (2R)-2,3-dihydroxy-3-methylbutanoate => H2O + 3-Methyl-2-oxobutanoate  (cytosol)
   Genes: bin9_SPAdes_re-assembly_contigs.fa_assembly.RAST.CDS.81 and bin9_SPAdes_re-assembly_contigs.fa_assembly.RAST.CDS.81_mRNA

14. acetyl-CoA:3-methyl-2-oxobutanoate C-acetyltransferase (thioester-hydrolysing, carboxymethyl-forming), EC 2.3.3.13, 4.1.3.12
   H2O + Acetyl-CoA + 3-Methyl-2-oxobutanoate => CoA + H+ + 2-Isopropylmalate  (cytosol)
   Genes: bin9_SPAdes_re-assembly_contigs.fa_assembly.RAST.CDS.104 and bin9_SPAdes_re-assembly_contigs.fa_assembly.RAST.CDS.104_mRNA

Subsystem: Valine, leucine and isoleucine biosynthesis